Pathway: Fatty acid metabolism - Phodopus roborovskii (desert hamster) (part 2 of 2)
KEGG pathway prob01212
Organism: Phodopus roborovskii (desert hamster) (Eukaryotes > Animals > Mammals > Rodents)
The steps and any description are KEGG's general ones. This genome's genes are matched to them by orthology.

beta-Oxidation (module M00087, complete in this genome):
(25) Butanoyl-CoA <=> Crotonoyl-CoA. Butanoyl-CoA + FAD <=> FADH2 + Crotonoyl-CoA (R01175, EC 1.3.3.6, 1.3.8.1, 1.3.8.7). Catalysed by acyl-CoA oxidase: Acox1, Acox3; butyryl-CoA dehydrogenase: Acads; acyl-CoA dehydrogenase: Acadm; short-chain 2-methylacyl-CoA dehydrogenase: Acadsb.
(26) Crotonoyl-CoA <=> (S)-3-Hydroxybutanoyl-CoA. (S)-3-Hydroxybutanoyl-CoA <=> Crotonoyl-CoA + H2O (R03026, EC 4.2.1.17). Catalysed by enoyl-CoA hydratase: Echs1; enoyl-CoA hydratase / 3-hydroxyacyl-CoA dehydrogenase / 3,2-trans-enoyl-CoA isomerase: Ehhadh; enoyl-CoA hydratase / long-chain 3-hydroxyacyl-CoA dehydrogenase: Hadha.
(27) (S)-3-Hydroxybutanoyl-CoA <=> Acetoacetyl-CoA. (S)-3-Hydroxybutanoyl-CoA + NAD+ <=> Acetoacetyl-CoA + NADH + H+ (R01975, EC 1.1.1.35). Catalysed by 3-hydroxyacyl-CoA dehydrogenase: 127217430, Hadh; enoyl-CoA hydratase / 3-hydroxyacyl-CoA dehydrogenase / 3,2-trans-enoyl-CoA isomerase: Ehhadh.
(28) Acetoacetyl-CoA <=> Acetyl-CoA. 2 Acetyl-CoA <=> CoA + Acetoacetyl-CoA (R00238, EC 2.3.1.16, 2.3.1.9). Catalysed by acetyl-CoA C-acetyltransferase: Acat1, 127237731, 127237732; acetyl-CoA acyltransferase 2: Acaa2; acetyl-CoA acyltransferase: Hadhb; acetyl-CoA acyltransferase 1: 127235072, 127235114.

Fatty acid elongation in mitochondria (module M00085, complete in this genome):
(1) Acyl-CoA + Acetyl-CoA => 3-Oxoacyl-CoA. Acyl-CoA + Acetyl-CoA <=> CoA + 3-Oxoacyl-CoA (R00391, EC 2.3.1.16). Catalysed by acetyl-CoA acyltransferase 2: Acaa2; acetyl-CoA acyltransferase: Hadhb.
(2) 3-Oxoacyl-CoA => (3S)-3-Hydroxyacyl-CoA. (3S)-3-Hydroxyacyl-CoA + NAD+ <=> 3-Oxoacyl-CoA + NADH + H+ (R01778, EC 1.1.1.211, 1.1.1.35). Catalysed by 3-hydroxyacyl-CoA dehydrogenase: 127217430, Hadh; enoyl-CoA hydratase / long-chain 3-hydroxyacyl-CoA dehydrogenase: Hadha.
(3) (3S)-3-Hydroxyacyl-CoA => trans-2,3-Dehydroacyl-CoA. (3S)-3-Hydroxyacyl-CoA <=> trans-2,3-Dehydroacyl-CoA + H2O (R02685, EC 4.2.1.17). Catalysed by enoyl-CoA hydratase: Echs1; enoyl-CoA hydratase / long-chain 3-hydroxyacyl-CoA dehydrogenase: Hadha.
(4) trans-2,3-Dehydroacyl-CoA => Acyl-CoA. Acyl-CoA + NADP+ <=> trans-2,3-Dehydroacyl-CoA + NADPH + H+ (R07162, EC 1.3.1.38). Catalysed by mitochondrial enoyl-[acyl-carrier protein] reductase / trans-2-enoyl-CoA reductase: Mecr.
(5) From the substrate of step 1: Butanoyl-CoA + Acetyl-CoA <=> 3-Oxohexanoyl-CoA. Reaction R01177 (Acat1, 127237731, 127237732, Acaa2, Hadhb, 127235072, 127235114), as in step 24 of module M00087.
(6) 3-Oxohexanoyl-CoA <=> (S)-Hydroxyhexanoyl-CoA. Reaction R04748 (127217430, Hadh, Ehhadh, Hadha), as in step 23 of module M00087.
(7) (S)-Hydroxyhexanoyl-CoA <=> trans-Hex-2-enoyl-CoA. Reaction R04749 (Echs1, Ehhadh, Hadha), as in step 22 of module M00087.
(8) trans-Hex-2-enoyl-CoA => Hexanoyl-CoA. trans-Hex-2-enoyl-CoA + NADPH + H+ <=> Hexanoyl-CoA + NADP+ (R06985, EC 1.3.1.38). Catalysed by mitochondrial enoyl-[acyl-carrier protein] reductase / trans-2-enoyl-CoA reductase: Mecr.
(9) Hexanoyl-CoA + Acetyl-CoA <=> 3-Oxooctanoyl-CoA. Reaction R04747 (Acaa2, Hadhb, 127235072, 127235114), as in step 20 of module M00087.
(10) 3-Oxooctanoyl-CoA <=> (S)-3-Hydroxyoctanoyl-CoA. Reaction R04745 (127217430, Hadh, Ehhadh, Hadha), as in step 19 of module M00087.
(11) (S)-3-Hydroxyoctanoyl-CoA <=> trans-Oct-2-enoyl-CoA. Reaction R04746 (Echs1, Ehhadh, Hadha), as in step 18 of module M00087.
(12) trans-Oct-2-enoyl-CoA => Octanoyl-CoA. Octanoyl-CoA + NADP+ <=> trans-Oct-2-enoyl-CoA + NADPH + H+ (R03776, EC 1.3.1.38). Catalysed by mitochondrial enoyl-[acyl-carrier protein] reductase / trans-2-enoyl-CoA reductase: Mecr.
(13) Octanoyl-CoA + Acetyl-CoA <=> 3-Oxodecanoyl-CoA. Reaction R03778 (Acaa2, Hadhb, 127235072, 127235114), as in step 16 of module M00087.
(14) 3-Oxodecanoyl-CoA <=> (S)-Hydroxydecanoyl-CoA. Reaction R04743 (127217430, Hadh, Ehhadh, Hadha), as in step 15 of module M00087.
(15) (S)-Hydroxydecanoyl-CoA <=> trans-Dec-2-enoyl-CoA. Reaction R04744 (Echs1, Ehhadh, Hadha), as in step 14 of module M00087.
(16) trans-Dec-2-enoyl-CoA => Decanoyl-CoA. Decanoyl-CoA + NADP+ <=> trans-Dec-2-enoyl-CoA + NADPH + H+ (R04753, EC 1.3.1.38). Catalysed by mitochondrial enoyl-[acyl-carrier protein] reductase / trans-2-enoyl-CoA reductase: Mecr.
(17) Decanoyl-CoA + Acetyl-CoA <=> 3-Oxododecanoyl-CoA. Reaction R04742 (Acaa2, Hadhb, 127235072, 127235114), as in step 12 of module M00087.
(18) 3-Oxododecanoyl-CoA <=> (S)-3-Hydroxydodecanoyl-CoA. Reaction R04741 (127217430, Hadh, Ehhadh, Hadha), as in step 11 of module M00087.
(19) (S)-3-Hydroxydodecanoyl-CoA <=> 2-trans-Dodecenoyl-CoA. Reaction R04170 (Echs1, Ehhadh, Hadha), as in step 10 of module M00087.
(20) 2-trans-Dodecenoyl-CoA => Lauroyl-CoA. Lauroyl-CoA + NADP+ <=> 2-trans-Dodecenoyl-CoA + NADPH + H+ (R03856, EC 1.3.1.38). Catalysed by mitochondrial enoyl-[acyl-carrier protein] reductase / trans-2-enoyl-CoA reductase: Mecr.
(21) Lauroyl-CoA + Acetyl-CoA <=> 3-Oxotetradecanoyl-CoA. Reaction R03858 (Acaa2, Hadhb, 127235072, 127235114), as in step 8 of module M00087.
(22) 3-Oxotetradecanoyl-CoA <=> (S)-3-Hydroxytetradecanoyl-CoA. Reaction R04739 (127217430, Hadh, Ehhadh, Hadha), as in step 7 of module M00087.
(23) (S)-3-Hydroxytetradecanoyl-CoA <=> trans-Tetradec-2-enoyl-CoA. Reaction R04740 (Echs1, Ehhadh, Hadha), as in step 6 of module M00087.
(24) trans-Tetradec-2-enoyl-CoA => Tetradecanoyl-CoA. Tetradecanoyl-CoA + NADP+ <=> trans-Tetradec-2-enoyl-CoA + NADPH + H+ (R03989, EC 1.3.1.38). Catalysed by mitochondrial enoyl-[acyl-carrier protein] reductase / trans-2-enoyl-CoA reductase: Mecr.
(25) Tetradecanoyl-CoA + Acetyl-CoA <=> 3-Oxopalmitoyl-CoA. Reaction R03991 (Acaa2, Hadhb, 127235072, 127235114), as in step 4 of module M00087.
(26) 3-Oxopalmitoyl-CoA <=> (S)-3-Hydroxyhexadecanoyl-CoA. Reaction R04737 (127217430, Hadh, Ehhadh, Hadha), as in step 3 of module M00087.
(27) (S)-3-Hydroxyhexadecanoyl-CoA <=> trans-Hexadec-2-enoyl-CoA. Reaction R04738 (Echs1, Ehhadh, Hadha), as in step 2 of module M00087.
(28) trans-Hexadec-2-enoyl-CoA => Palmitoyl-CoA. Palmitoyl-CoA + NADP+ <=> trans-Hexadec-2-enoyl-CoA + NADPH + H+ (R01278, EC 1.3.1.38). Catalysed by mitochondrial enoyl-[acyl-carrier protein] reductase / trans-2-enoyl-CoA reductase: Mecr.

beta-Oxidation, peroxisome, VLCFA (module M00861, complete in this genome):
(1) (6Z,9Z,12Z,15Z,18Z,21Z)-Tetracosahexaenoyl-CoA => (2E,6Z,9Z,12Z,15Z,18Z,21Z)-Tetracosaheptaenoyl-CoA. (6Z,9Z,12Z,15Z,18Z,21Z)-Tetracosahexaenoyl-CoA + Oxygen <=> (2E,6Z,9Z,12Z,15Z,18Z,21Z)-Tetracosaheptaenoyl-CoA + Hydrogen peroxide (R07934, EC 1.3.3.6). Catalysed by acyl-CoA oxidase: Acox1, Acox3.
(2) (2E,6Z,9Z,12Z,15Z,18Z,21Z)-Tetracosaheptaenoyl-CoA => (3R,6Z,9Z,12Z,15Z,18Z,21Z)-3-Hydroxytetracosahexaenoyl-CoA. (3R,6Z,9Z,12Z,15Z,18Z,21Z)-3-Hydroxytetracosahexaenoyl-CoA <=> (2E,6Z,9Z,12Z,15Z,18Z,21Z)-Tetracosaheptaenoyl-CoA + H2O (R07935, EC 4.2.1.119). Catalysed by (3R)-3-hydroxyacyl-CoA dehydrogenase / 3a,7a,12a-trihydroxy-5b-cholest-24-enoyl-CoA hydratase / enoyl-CoA hydratase 2: Hsd17b4 (127234029).
(3) (3R,6Z,9Z,12Z,15Z,18Z,21Z)-3-Hydroxytetracosahexaenoyl-CoA => (6Z,9Z,12Z,15Z,18Z,21Z)-3-Oxotetracosahexaenoyl-CoA. (3R,6Z,9Z,12Z,15Z,18Z,21Z)-3-Hydroxytetracosahexaenoyl-CoA + NAD+ <=> (6Z,9Z,12Z,15Z,18Z,21Z)-3-Oxotetracosahexaenoyl-CoA + NADH + H+ (R07936, EC 1.1.1.-). Catalysed by (3R)-3-hydroxyacyl-CoA dehydrogenase / 3a,7a,12a-trihydroxy-5b-cholest-24-enoyl-CoA hydratase / enoyl-CoA hydratase 2: Hsd17b4.
(4) (6Z,9Z,12Z,15Z,18Z,21Z)-3-Oxotetracosahexaenoyl-CoA => (4Z,7Z,10Z,13Z,16Z,19Z)-Docosahexaenoyl-CoA. (4Z,7Z,10Z,13Z,16Z,19Z)-Docosahexaenoyl-CoA + Acetyl-CoA <=> CoA + (6Z,9Z,12Z,15Z,18Z,21Z)-3-Oxotetracosahexaenoyl-CoA (R07937, EC 2.3.1.16, 2.3.1.176). Catalysed by acetyl-CoA acyltransferase 1: 127235072, 127235114; sterol carrier protein 2: Scp2 (127225126).
(5) New starting compound: (6Z,9Z,12Z,15Z,18Z)-Tetracosapentaenoyl-CoA => (2E,6Z,9Z,12Z,15Z,18Z)-Tetracosahexaenoyl-CoA. (6Z,9Z,12Z,15Z,18Z)-Tetracosapentaenoyl-CoA + Oxygen <=> (2E,6Z,9Z,12Z,15Z,18Z)-Tetracosahexaenoyl-CoA + Hydrogen peroxide (R07950, EC 1.3.3.6). Catalysed by acyl-CoA oxidase: Acox1, Acox3.
(6) (2E,6Z,9Z,12Z,15Z,18Z)-Tetracosahexaenoyl-CoA => (3R,6Z,9Z,12Z,15Z,18Z)-3-Hydroxytetracosapentaenoyl-CoA. (3R,6Z,9Z,12Z,15Z,18Z)-3-Hydroxytetracosapentaenoyl-CoA <=> (2E,6Z,9Z,12Z,15Z,18Z)-Tetracosahexaenoyl-CoA + H2O (R07951, EC 4.2.1.119). Catalysed by (3R)-3-hydroxyacyl-CoA dehydrogenase / 3a,7a,12a-trihydroxy-5b-cholest-24-enoyl-CoA hydratase / enoyl-CoA hydratase 2: Hsd17b4.
(7) (3R,6Z,9Z,12Z,15Z,18Z)-3-Hydroxytetracosapentaenoyl-CoA => (6Z,9Z,12Z,15Z,18Z)-3-Oxotetracosapentaenoyl-CoA. (3R,6Z,9Z,12Z,15Z,18Z)-3-Hydroxytetracosapentaenoyl-CoA + NAD+ <=> (6Z,9Z,12Z,15Z,18Z)-3-Oxotetracosapentaenoyl-CoA + NADH + H+ (R07952, EC 1.1.1.-). Catalysed by (3R)-3-hydroxyacyl-CoA dehydrogenase / 3a,7a,12a-trihydroxy-5b-cholest-24-enoyl-CoA hydratase / enoyl-CoA hydratase 2: Hsd17b4.
(8) (6Z,9Z,12Z,15Z,18Z)-3-Oxotetracosapentaenoyl-CoA => (4Z,7Z,10Z,13Z,16Z)-Docosapentaenoyl-CoA. (4Z,7Z,10Z,13Z,16Z)-Docosapentaenoyl-CoA + Acetyl-CoA <=> CoA + (6Z,9Z,12Z,15Z,18Z)-3-Oxotetracosapentaenoyl-CoA (R07953, EC 2.3.1.16, 2.3.1.176). Catalysed by acetyl-CoA acyltransferase 1: 127235072, 127235114; sterol carrier protein 2: Scp2.

Fatty acid biosynthesis, initiation (module M00082, complete in this genome):
(1) Acetyl-CoA => Malonyl-CoA. ATP + Acetyl-CoA + HCO3- <=> ADP + Orthophosphate + Malonyl-CoA (R00742, EC 6.4.1.2). Catalysed by acetyl-CoA carboxylase / biotin carboxylase 1: Acaca (127221108).
(2) Malonyl-CoA => Malonyl-[acyl-carrier protein]. Malonyl-CoA + Acyl-carrier protein <=> CoA + Malonyl-[acyl-carrier protein] (R01626, EC 2.3.1.39, 2.3.1.85). Catalysed by [acyl-carrier-protein] S-malonyltransferase: Mcat (127225880); fatty acid synthase, animal type: Fasn.
(3) From the substrate of step 1: Acetyl-CoA => Acetyl-[acyl-carrier protein]. Acetyl-CoA + Acyl-carrier protein <=> CoA + Acetyl-[acyl-carrier protein] (R01624, EC 2.3.1.85). Catalysed by fatty acid synthase, animal type: Fasn.
(4) Acetyl-[acyl-carrier protein] + Malonyl-[acyl-carrier protein] => Acetoacetyl-[acp]. Reaction R04355 (Fasn, Oxsm), as in step 1 of module M00083.

Further reactions:
- Hexadecanoic acid => Palmitoyl-CoA. ATP + Hexadecanoic acid + CoA <=> AMP + Palmitoyl-CoA + Diphosphate (R01280, EC 6.2.1.3). Catalysed by long-chain-fatty-acid---CoA ligase: Acsl4 (127217133), Acsl6 (127219281), Acsl1 (127220533), Acsl3 (127226487), Acsl5 (127233565); long-chain-fatty-acid---CoA ligase: 127216538, Acsbg2 (127216785), Acsbg1 (127231763).
- Hexadecanoyl-[acp] => Hexadecanoic acid. Hexadecanoyl-[acp] + H2O <=> Acyl-carrier protein + Hexadecanoic acid (R01706, EC 2.3.1.85). Catalysed by fatty acid synthase, animal type: Fasn.
- Hexadecanoyl-[acp] => 3-Oxostearoyl-[acp]. Hexadecanoyl-[acp] + Malonyl-[acyl-carrier protein] <=> 3-Oxostearoyl-[acp] + Acyl-carrier protein + CO2 (R07762, EC 2.3.1.179, 2.3.1.199). Catalysed by 3-oxoacyl-[acyl-carrier-protein] synthase II: Oxsm; elongation of very long chain fatty acids protein 6: Elovl6 (127223044).
- Palmitoyl-CoA => Hexadecanoic acid. Palmitoyl-CoA + H2O <=> CoA + Hexadecanoic acid (R01274, EC 3.1.2.22). Catalysed by palmitoyl-protein thioesterase: Ppt2 (127224304), Ppt1 (127225297).
- Palmitoyl-CoA => 3-Oxostearoyl-CoA. Malonyl-CoA + Palmitoyl-CoA <=> 3-Oxostearoyl-CoA + CoA + CO2 (R07758, EC 2.3.1.199). Catalysed by elongation of very long chain fatty acids protein 6: Elovl6.
- 3-Oxostearoyl-CoA => 3-Hydroxyoctadecanoyl-CoA. 3-Oxostearoyl-CoA + NADPH + H+ <=> 3-Hydroxyoctadecanoyl-CoA + NADP+ (R07759, EC 1.1.1.330). Catalysed by 17beta-estradiol 17-dehydrogenase / very-long-chain 3-oxoacyl-CoA reductase: Hsd17b12 (127222209).
- 3-Hydroxyoctadecanoyl-CoA => (2E)-Octadecenoyl-CoA. 3-Hydroxyoctadecanoyl-CoA <=> (2E)-Octadecenoyl-CoA + H2O (R07760, EC 4.2.1.134). Catalysed by very-long-chain (3R)-3-hydroxyacyl-CoA dehydratase: Hacd4 (127224929), Hacd2 (127227121), Hacd3 (127231885), Hacd1 (127237408).
- (2E)-Octadecenoyl-CoA => Stearoyl-CoA. (2E)-Octadecenoyl-CoA + NADPH + H+ <=> Stearoyl-CoA + NADP+ (R07761, EC 1.3.1.93). Catalysed by very-long-chain enoyl-CoA reductase: Tecr (127229854).
- Links Stearoyl-CoA and Oleoyl-CoA. Stearoyl-CoA + 2 Ferrocytochrome b5 + Oxygen + 2 H+ <=> Oleoyl-CoA + 2 Ferricytochrome b5 + 2 H2O (R02222, EC 1.14.19.1). Catalysed by stearoyl-CoA desaturase (Delta-9 desaturase): Scd5 (127232421), 127233253, 127233254, 127233255, 127233529, 127233532.
- Linoleoyl-CoA => gamma-Linolenoyl-CoA. Linoleoyl-CoA + 2 Ferrocytochrome b5 + Oxygen + 2 H+ <=> gamma-Linolenoyl-CoA + 2 Ferricytochrome b5 + 2 H2O (R03814, EC 1.14.19.3). Catalysed by acyl-CoA 6-desaturase (Delta-6 desaturase): Fads2 (127228840).
- (9Z,12Z,15Z)-Octadecatrienoyl-CoA => (6Z,9Z,12Z,15Z)-Octadecatetraenoyl-CoA. (9Z,12Z,15Z)-Octadecatrienoyl-CoA + 2 Ferrocytochrome b5 + Oxygen + 2 H+ <=> (6Z,9Z,12Z,15Z)-Octadecatetraenoyl-CoA + 2 Ferricytochrome b5 + 2 H2O (R07933, EC 1.14.19.3). Catalysed by acyl-CoA 6-desaturase (Delta-6 desaturase): Fads2.
- Oleoyl-CoA => (6Z,9Z)-Octadecadienoyl-CoA. Oleoyl-CoA + 2 Ferrocytochrome b5 + Oxygen + 2 H+ <=> (6Z,9Z)-Octadecadienoyl-CoA + 2 Ferricytochrome b5 + 2 H2O (R12167, EC 1.14.19.3). Catalysed by acyl-CoA 6-desaturase (Delta-6 desaturase): Fads2.
- L-Palmitoylcarnitine => Palmitoyl-CoA. Palmitoyl-CoA + L-Carnitine <=> CoA + L-Palmitoylcarnitine (R01923, EC 2.3.1.21). Catalysed by carnitine O-palmitoyltransferase 1, liver isoform: Cpt1a (127228604); carnitine O-palmitoyltransferase 2: Cpt2 (127225124); carnitine O-palmitoyltransferase 1, muscle isoform: Cpt1b (127225959); carnitine O-palmitoyltransferase 1, brain isoform: Cpt1c (127213870).
- (9Z,12Z,15Z,18Z,21Z)-Tetracosapentaenoyl-CoA => (6Z,9Z,12Z,15Z,18Z,21Z)-Tetracosahexaenoyl-CoA. (9Z,12Z,15Z,18Z,21Z)-Tetracosapentaenoyl-CoA + 2 Ferrocytochrome b5 + Oxygen + 2 H+ <=> (6Z,9Z,12Z,15Z,18Z,21Z)-Tetracosahexaenoyl-CoA + 2 Ferricytochrome b5 + 2 H2O (R11110, EC 1.14.19.3). Catalysed by acyl-CoA 6-desaturase (Delta-6 desaturase): Fads2.
- (9Z,12Z,15Z,18Z)-Tetracosatetraenoyl-CoA => (6Z,9Z,12Z,15Z,18Z)-Tetracosapentaenoyl-CoA. (9Z,12Z,15Z,18Z)-Tetracosatetraenoyl-CoA + 2 Ferrocytochrome b5 + Oxygen + 2 H+ <=> (6Z,9Z,12Z,15Z,18Z)-Tetracosapentaenoyl-CoA + 2 Ferricytochrome b5 + 2 H2O (R11111, EC 1.14.19.3). Catalysed by acyl-CoA 6-desaturase (Delta-6 desaturase): Fads2.
- Icosenoyl-CoA => (8Z,11Z)-Icosadienoyl-CoA. Icosenoyl-CoA + 2 Ferrocytochrome b5 + Oxygen + 2 H+ <=> (8Z,11Z)-Icosadienoyl-CoA + 2 Ferricytochrome b5 + 2 H2O (R12168, EC 1.14.19.3). Catalysed by acyl-CoA 6-desaturase (Delta-6 desaturase): Fads2.
- (8Z,11Z)-Icosadienoyl-CoA => (5Z,8Z,11Z)-Icosatrienoyl-CoA. (8Z,11Z)-Icosadienoyl-CoA + 2 Ferrocytochrome b5 + Oxygen + 2 H+ <=> (5Z,8Z,11Z)-Icosatrienoyl-CoA + 2 Ferricytochrome b5 + 2 H2O (R12169, EC 1.14.19.44). Catalysed by acyl-CoA (8-3)-desaturase (Delta-5 desaturase): Fads1 (127228839).
- (11Z,14Z,17Z)-Icosatrienoyl-CoA => (8Z,11Z,14Z,17Z)-Icosatetraenoyl-CoA. (11Z,14Z,17Z)-Icosatrienoyl-CoA + 2 Ferrocytochrome b5 + Oxygen + 2 H+ <=> (8Z,11Z,14Z,17Z)-Icosatetraenoyl-CoA + 2 Ferricytochrome b5 + 2 H2O (R12170, EC 1.14.19.3). Catalysed by acyl-CoA 6-desaturase (Delta-6 desaturase): Fads2.
- (8Z,11Z,14Z,17Z)-Icosatetraenoyl-CoA => (5Z,8Z,11Z,14Z,17Z)-Icosapentaenoyl-CoA. (8Z,11Z,14Z,17Z)-Icosatetraenoyl-CoA + 2 Ferrocytochrome b5 + Oxygen + 2 H+ <=> (5Z,8Z,11Z,14Z,17Z)-Icosapentaenoyl-CoA + 2 Ferricytochrome b5 + 2 H2O (R11060, EC 1.14.19.44). Catalysed by acyl-CoA (8-3)-desaturase (Delta-5 desaturase): Fads1.
- (11Z,14Z)-Icosadienoyl-CoA => 8,11,14-Eicosatrienoyl-CoA. (11Z,14Z)-Icosadienoyl-CoA + 2 Ferrocytochrome b5 + Oxygen + 2 H+ <=> 8,11,14-Eicosatrienoyl-CoA + 2 Ferricytochrome b5 + 2 H2O (R12171, EC 1.14.19.3). Catalysed by acyl-CoA 6-desaturase (Delta-6 desaturase): Fads2.
- 8,11,14-Eicosatrienoyl-CoA => Arachidonyl-CoA. 8,11,14-Eicosatrienoyl-CoA + 2 Ferrocytochrome b5 + Oxygen + 2 H+ <=> Arachidonyl-CoA + 2 Ferricytochrome b5 + 2 H2O (R11059, EC 1.14.19.44). Catalysed by acyl-CoA (8-3)-desaturase (Delta-5 desaturase): Fads1.
- Malonate => Malonyl-CoA. ATP + Malonate + CoA <=> AMP + Diphosphate + Malonyl-CoA (R12300, EC 6.2.1.76, 6.2.1.-). Catalysed by malonyl-CoA/methylmalonyl-CoA synthetase: Acsf3 (127234431).

Other genes on the map:
- Elovl2 (127229313): elongation of very long chain fatty acids protein 2 isoform X1 [K10205; EC 2.3.1.199]
- Elovl5 (127232001): elongation of very long chain fatty acids protein 5 [K10244; EC 2.3.1.199]
- Elovl1 (127225254): elongation of very long chain fatty acids protein 1 isoform X1 [K10247; EC 2.3.1.199]
- Elovl3 (127233526): elongation of very long chain fatty acids protein 3 [K10248; EC 2.3.1.199]
- Elovl4 (127239080): elongation of very long chain fatty acids protein 4 isoform X1 [K10249; EC 2.3.1.199]
- Elovl7 (127221000): elongation of very long chain fatty acids protein 7 [K10250; EC 2.3.1.199]
- Hsd17b8 (127224267): (3R)-3-hydroxyacyl-CoA dehydrogenase isoform X1 [K13370; EC 1.1.1.62, 1.1.1.239]

Modules complete in this genome:
- beta-Oxidation, acyl-CoA synthesis (M00086)
- Fatty acid elongation in endoplasmic reticulum (M00415)
- Fatty acid biosynthesis, initiation (M00082)
- Fatty acid biosynthesis, elongation (M00083)
- Fatty acid elongation in mitochondria (M00085)
- beta-Oxidation (M00087)
- beta-Oxidation, peroxisome, VLCFA (M00861)
- Fatty acid biosynthesis in mitochondria, animals (M00873)
